prepared_model (Unsaif/metabolic_modelling_advancements): Cysteine Metabolism
Organism: Pseudomonas putida KT2440
13 reactions and 20 genes.
The model file names no subsystems; reactions are grouped by the subsystem or pathway that their identifiers have in BiGG, VMH, KEGG or MetaCyc, so a group may be only a fragment of its pathway.

1. Alanyl aminopeptidase (cys-gly), EC 3.4.11.2, 3.4.13.18, 3.4.11.23, 3.4.11.1, 3.4.13.-
   Cys Gly + H2O -> L-Cysteine + Glycine  (cytosol)
   Genes: pepN [PP_2017] or pepA [PP_0980]

2. Cysteine Desulfhydrase, EC 4.4.1.28, 4.4.1.8, 4.4.1.1
   L-Cysteine + H2O -> Hydrogen sulfide + Ammonium + Pyruvate  (cytosol)

3. Cysteine synthase, EC 2.5.1.47, 2.5.1.65
   O-Acetyl-L-serine + Hydrogen sulfide -> Acetate + L-Cysteine + H+  (cytosol)
   Genes: cysK [PP_4571] or cysM [PP_1654]

4. S-sulfo-L-cysteine sulfite lyase
   2 Reduced glutathione + S-Sulfo-L-cysteine <-> L-Cysteine + Oxidized glutathione + H+ + Sulfite  (cytosol)

5. Sulfite reductase (NADPH2), EC 1.8.1.2
   5 H+ + 3 NADPH + Sulfite -> 3 H2O + Hydrogen sulfide + 3 NADP+  (cytosol)
   Genes: cysI [PP_2371] and PP_0860

6. L-cysteine sulfinic acid desulfurase, EC 4.1.1.12, 4.4.1.1
   3-Sulfino-L-alanine + 2 H+ -> L-Alanine + Sulfur dioxide  (cytosol)
   Genes: csdA [PP_1529]

7. Serine O-acetyltransferase, EC 2.3.1.30
   Acetyl-CoA + L-Serine <-> O-Acetyl-L-serine + CoA  (cytosol)
   Genes: cysE [PP_0840] or PP_0228

8. O-acetyl-L-serine sulfhydrylase, EC 2.5.1.47
   O-Acetyl-L-serine + Thiosulfate -> Acetate + S-Sulfo-L-cysteine  (cytosol)
   Genes: cysM [PP_1654]

9. Serine O-acetyltransferase, EC 2.3.1.30
   Acetyl-CoA + L-Serine -> O-Acetyl-L-serine + CoA  (cytosol)
   Genes: PP_0228 or cysE [PP_0840] or PP_1110 or PP_3136

10. Adenylyl-sulfate kinase, EC 2.7.1.25
   Adenosine 5'-phosphosulfate + ATP -> ADP + H+ + 3'-Phosphoadenylyl sulfate  (cytosol)
   Genes: cysD [PP_1303] and cysNC [PP_1304]

11. Phosphoadenylyl-sulfate reductase (thioredoxin), EC 1.8.4.8
   3'-Phosphoadenylyl sulfate + Reduced thioredoxin -> 2 H+ + Adenosine 3',5'-bisphosphate + Sulfite + Oxidized thioredoxin  (cytosol)
   Genes: (cysH [PP_2328] and trx [PP_0510]) or (cysH [PP_2328] and trxC [PP_5069]) or (cysH [PP_2328] and trxA [PP_5215])

12. 3',5'-bisphosphate nucleotidase, EC 3.1.3.7, 3.1.3.97
   H2O + Adenosine 3',5'-bisphosphate -> AMP + Phosphate  (cytosol)
   Genes: cysQ [PP_0261]

13. Phosphoadenylyl-sulfate reductase (glutaredoxin), EC 1.8.4.8
   Glutaredoxin (reduced) + 3'-Phosphoadenylyl sulfate -> Glutaredoxin (oxidized) + 2 H+ + Adenosine 3',5'-bisphosphate + Sulfite  (cytosol)
   Genes: (cysH [PP_2328] and grxC [PP_5054]) or (cysH [PP_2328] and grx [PP_2958])